# Cardiolipin Biosynthesis CL(18:0/22:5(4Z,7Z,10Z,13Z,16Z)/20:5(5Z,8Z,11Z,14Z,17Z)/14:0) (SMP0651313)

Organism: Rattus norvegicus
Category: Metabolite Pathway / Metabolic
Propagated by homology from S

## Description
Cardiolipin (CL) is an important component of the inner mitochondrial membrane where it constitutes about 20% of the total lipid composition. It is essential for the optimal function of numerous enzymes that are involved in mitochondrial energy metabolism (Wikipedia). Cardiolipin biosynthesis occurs mainly in the mitochondria, but there also exists an alternative synthesis route for CDP-diacylglycerol that takes place in the endoplasmic reticulum. This second route may supplement this pathway. All membrane-localized enzymes are coloured dark green in the image. First, dihydroxyacetone phosphate (or glycerone phosphate) from glycolysis is used by the cytosolic enzyme glycerol-3-phosphate dehydrogenase [NAD(+)] to synthesize sn-glycerol 3-phosphate. Second, the mitochondrial outer membrane enzyme glycerol-3-phosphate acyltransferase esterifies an acyl-group to the sn-1 position of sn-glycerol 3-phosphate to form 1-acyl-sn-glycerol 3-phosphate (lysophosphatidic acid or LPA). Third, the enzyme 1-acyl-sn-glycerol-3-phosphate acyltransferase converts LPA into phosphatidic acid (PA or 1,2-diacyl-sn-glycerol 3-phosphate) by esterifying an acyl-group to the sn-2 position of the glycerol backbone. PA is then transferred to the inner mitochondrial membrane to continue cardiolipin synthesis. Fourth, magnesium-dependent phosphatidate cytidylyltransferase catalyzes the conversion of PA into CDP-diacylglycerol. Fifth, CDP-diacylglycerol--glycerol-3-phosphate 3-phosphatidyltransferase synthesizes phosphatidylglycerophosphate (PGP). Sixth, phosphatidylglycerophosphatase and protein-tyrosine phosphatase dephosphorylates PGP to form phosphatidylglycerol (PG). Last, cardiolipin synthase catalyzes the synthesis of cardiolipin by transferring a phosphatidyl group from a second CDP-diacylglycerol to PG. It requires a divalent metal cation cofactor.

## References
PMID 15057822, PMID 22673903, PMID 15489334, PMID 15632090